Glutathione metabolism in Bacillus cereus BAG1X1 1
Subsystem of AGORA2 Bacillus cereus BAG1X1 1, a genome-scale metabolic model of Bacillus cereus BAG1X1 1, version 2.01. It holds 8 reactions and 13 genes.

reaction | equation | compartment | EC | gene rule | PMID
Alanyl Aminopeptidase (Cys-Gly) | L-cysteinylglycine + Water -> L-cysteine + Glycine | cytosol | 3.4.11.1, 3.4.11.2, 3.4.11.23, 3.4.13.-, 3.4.13.18 | (ICC_RS31250 or WP_016082232.1 or ICC_RS19660 or ICC_RS01085) or ICC_RS03140 or (ICC_RS06660 or ICC_RS08365) or ICC_RS15390 | -
Gamma-Glutamylcysteine Synthetase | ATP + L-cysteine + L-glutamate -> ADP + gamma-L-Glutamyl-L-cysteine + proton + hydrogenphosphate | cytosol | 6.3.2.2 | - | -
Glutathione Synthetase | ATP + gamma-L-Glutamyl-L-cysteine + Glycine -> ADP + Reduced glutathione + proton + hydrogenphosphate | cytosol | 6.3.2.3 | - | -
Glutathione: 15-HPETE oxidoreductase | 15(S)-HPETE(1-) + 2 Reduced glutathione <-> Oxidized glutathione + Water + (15S)-15-Hydroxy-5,8,11-cis-13-trans-eicosatetraenoate | cytosol | - | WP_016081889.1 | -
Glutathione Peroxidase | 2 Reduced glutathione + Hydrogen peroxide -> Oxidized glutathione + 2 Water | cytosol | 1.11.1.9 | WP_016081889.1 or WP_016081889.1 | -
5-Oxoproline Amidohydrolase (ATP-Hydrolysing) (Ir) | 5-oxoprolinate + ATP + 2 Water -> ADP + L-glutamate + proton + hydrogenphosphate | cytosol | 3.5.2.9 | WP_001209831.1 or ICC_RS01025 | -
Gamma-glutamyltransferase | L-cysteinylglycine + L-glutamate -> Reduced glutathione + Water | cytosol | 2.3.2.2 | - | -
trypanothione:hydroperoxide oxidoreductase | N1,N8-Bis(glutathionyl)spermidine + Hydroperoxide <-> Water + ROH + Trypanothione disulfide | cytosol | - | WP_000924420.1 or WP_000633711.1 | -

Genes: ICC_RS31250, WP_016082232.1, ICC_RS19660, ICC_RS01085, ICC_RS03140, ICC_RS06660, ICC_RS08365, ICC_RS15390, WP_016081889.1, WP_001209831.1, ICC_RS01025, WP_000924420.1, WP_000633711.1